AGORA2 Escherichia coli 95 0943: Histidine metabolism
Organism: Escherichia coli 95 0943
17 reactions and 21 genes.

1. ATP phosphoribosyltransferase (ATPPRT), EC 2.4.2.17
   ATP + 5-Phospho-alpha-D-ribose 1-diphosphate → Diphosphate + 1-(5-Phosphoribosyl)-ATP  (cytosol)
   Genes: 1005408.3.2808_1.peg
   MetaNetX MNXR68424

2. phosphoribosyl-ATP pyrophosphatase (PRATPP), EC 3.6.1.31
   H2O + 1-(5-Phosphoribosyl)-ATP → H+ + Diphosphate + 1-(5-Phosphoribosyl)-AMP  (cytosol)
   Genes: 1005408.3.2815_5_4.peg
   MetaNetX MNXR4426

3. phosphoribosyl-AMP cyclohydrolase (PRAMPC), EC 3.5.4.19
   H2O + 1-(5-Phosphoribosyl)-AMP → 1-(5-Phosphoribosyl)-5-[(5-phosphoribosylamino)methylideneamino]imidazole-4-carboxamide  (cytosol)
   Genes: 1005408.3.2815_5_4.peg
   MetaNetX MNXR4424

4. 1-(5-phosphoribosyl)-5-[(5-phosphoribosylamino)methylideneamino)imidazole-4-carboxamide isomerase (PRMICI), EC 5.3.1.16
   1-(5-Phosphoribosyl)-5-[(5-phosphoribosylamino)methylideneamino]imidazole-4-carboxamide ⇌ 5-[(5-phospho-1-deoxyribulos-1-ylamino)methylideneamino]-1-(5-phosphoribosyl)imidazole-4-carboxamide  (cytosol)
   Genes: 1005408.3.2813_6.peg
   MetaNetX MNXR4439

5. Imidazole-glycerol-3-phosphate synthase (IG3PS), EC 2.4.2.-
   L-glutamine + 5-[(5-phospho-1-deoxyribulos-1-ylamino)methylideneamino]-1-(5-phosphoribosyl)imidazole-4-carboxamide → 5-Amino-1-(5-Phospho-D-ribosyl)imidazole-4-carboxamide + D-erythro-1-(Imidazol-4-yl)glycerol 3-phosphate + L-glutamate + H+  (cytosol)
   Genes: 1005408.3.2812_7.peg
   MetaNetX MNXR31741

6. imidazoleglycerol-phosphate dehydratase (IGPDH), EC 4.2.1.19
   D-erythro-1-(Imidazol-4-yl)glycerol 3-phosphate → H2O + 3-(Imidazol-4-yl)-2-oxopropyl phosphate  (cytosol)
   Genes: 1005408.3.2811_11_8.peg
   MetaNetX MNXR3090

7. Histidinol-phosphate aminotransferase (EC 2.6.1.9) (HSTPTr)
   2-Oxoglutarate + L-Histidinol phosphate ⇌ L-glutamate + 3-(Imidazol-4-yl)-2-oxopropyl phosphate  (cytosol)
   Genes: 1005408.3.2810_9.peg
   MetaNetX MNXR31722

8. formimidoylglutamase (FGLU), EC 3.5.3.8
   N-Formimidoyl-L-glutamate + H2O + H+ → Formamide + L-glutamate  (cytosol)
   Genes: EC950943_RS01495
   MetaNetX MNXR33152

9. histidinol-phosphatase (HISTP), EC 3.1.3.15
   H2O + L-Histidinol phosphate → L-Histidinol + phosphate  (cytosol)
   Genes: 1005408.3.2811_11_8.peg
   MetaNetX MNXR2969

10. histidinol dehydrogenase (HISTD), EC 1.1.1.23
   H2O + L-Histidinol + 2 NAD+ → 3 H+ + L-histidine + 2 NADH  (cytosol)
   Genes: 1005408.3.2809_15.peg
   MetaNetX MNXR2968

11. Histidase (HISD), EC 4.3.1.3
   L-histidine → Ammonium + Urocanate  (cytosol)
   Genes: WP_001301840.1 or EC950943_RS29285
   MetaNetX MNXR83116

12. Histidine Decarboxylase (HISDC), EC 4.1.1.22, 4.1.1.28
   H+ + L-histidine → CO2 + Histamine  (cytosol)
   Genes: EC950943_RS01730 or WP_001005582.1
   Rhea 20843; KEGG R01167; MetaNetX MNXR100581

13. L-histidinol:NAD+ oxidoreductase (HISTDOX)
   L-Histidinol + NAD+ ⇌ H+ + L-Histidinal + NADH  (cytosol)
   Genes: (EC950943_RS11750 or WP_001302028.1) or (EC950943_RS11750 or WP_001302028.1)
   MetaNetX MNXR58251

14. L-histidinal:NAD+ oxidoreductase (HISTLOX)
   H2O + L-Histidinal + NAD+ → 2 H+ + L-histidine + NADH  (cytosol)
   Genes: (EC950943_RS11750 or WP_001302028.1) or (EC950943_RS11750 or WP_001302028.1)
   MetaNetX MNXR59227

15. Imidazole Acetaldeyde Dehydrogenase (IMACTD), EC 1.2.1.3
   H2O + imidazole-4-acetaldehyde + NAD+ → 2 H+ + imidazol-4-ylacetate + NADH  (cytosol)
   Genes: WP_000048659.1 or WP_001075665.1 or WP_000115947.1 or WP_000153502.1 or WP_001301920.1
   Rhea 31062; KEGG R04065; MetaNetX MNXR95745

16. iad[c] amidohydrolase (INHINDH), EC 3.5.1.4
   H2O + Indole-3-acetamide → indole-3-acetate + Ammonium  (cytosol)
   Genes: EC950943_RS22995
   MetaNetX MNXR81679

17. N-Formyl-L-aspartate amidohydrolase (NFASPAH)
   H2O + N-Formyl-L-aspartate ⇌ L-aspartate + Formate  (cytosol)
   Genes: EC950943_RS13215